One subsystem of AGORA2 Escherichia coli BCE001 MS16, a genome-scale metabolic model of Escherichia coli BCE001 MS16, version 2.01: 34 reactions and 72 genes.

1. L-Citramalyl-CoA hydro-lyase
   (3S)-citramalyl-CoA(5-) <=> H2O + itaconyl-CoA(5-)  (cytosol)
   Genes: ECBCE001MS16_RS20700

2. aldehyde dehydrogenase (aminoacetaldehyde, nad[c]), EC 1.2.1.3
   Aminoacetaldehyde + H2O + NAD+ <=> Glycine + 2 H+ + NADH  (cytosol)
   Genes: WP_000183978.1 or WP_000153502.1 or WP_001065574.1 or WP_001075690.1 or WP_000115948.1

3. (R)-Acetoin racemase
   (R)-Acetoin <=> (S)-Acetoin  (cytosol)
   Genes: ECBCE001MS16_RS18895 or WP_000816280.1

4. 2-Oxogluterate synthase, EC 1.2.4.2, 1.8.1.4, 2.3.1.61
   CO2 + NADH + Succinyl-CoA => 2-Oxoglutarate + CoA + NAD+  (cytosol)
   Genes: ECBCE001MS16_RS03250 or ECBCE001MS16_RS03255

5. alcohol dehydrogenase (glycerol), EC 1.1.1.1
   D-Glyceraldehyde + H+ + NADH <=> Glycerol + NAD+  (cytosol)
   Genes: WP_071607984.1 or ECBCE001MS16_RS07910 or WP_000737334.1 or WP_071607983.1 or ECBCE001MS16_RS06485 or WP_001443420.1 or ECBCE001MS16_RS23605 or WP_001349988.1 or WP_071596619.1 or ECBCE001MS16_RS20135 or ECBCE001MS16_RS00920

6. Lactaldehyde Dehydrogenase, EC 1.2.1.22
   H2O + (S)-lactaldehyde + NAD+ => 2 H+ + L-lactate + NADH  (cytosol)
   Genes: ECBCE001MS16_RS20130 or ECBCE001MS16_RS07560

7. S lactate acetaldehyde lyase formate forming
   L-lactate => Acetaldehyde + Formate  (cytosol)
   Genes: ECBCE001MS16_RS24090

8. acetaldehyde dehydrogenase (acetylating), EC 1.2.1.10
   Acetaldehyde + CoA + NAD+ <=> Acetyl-CoA + H+ + NADH  (cytosol)
   Genes: ECBCE001MS16_RS06485 or ECBCE001MS16_RS13025 or WP_000044314.1

9. Acetyl-CoA:carbon-dioxide ligase (ADP-forming), EC 6.4.1.2
   Acetyl-CoA + Carboxybiotin-carboxyl-carrier protein => Holocarboxylase (biotin covalent bound to Lys residue of apoC) + Malonyl-CoA  (cytosol)
   Genes: ECBCE001MS16_RS12170 and ECBCE001MS16_RS00330

10. Pyruvate-flavodoxin oxidoreductase (EC 1.2.7.-), EC 1.2.7.1
   Acetyl-CoA + CO2 + Reduced ferredoxin <=> CoA + Oxidized ferredoxin + H+ + Pyruvate  (cytosol)
   Genes: ECBCE001MS16_RS07395

11. 2-aceto-2-hydroxybutanoate synthase, EC 2.2.1.6
   2-Oxobutanoate + H+ + Pyruvate => (S)-2-Aceto-2-hydroxybutanoate + CO2  (cytosol)
   Genes: WP_000754468.1 or WP_000168480.1

12. 4-hydroxy-2-oxohexanoate pyruvate-lyase (propanal-forming)
   Propanal + Pyruvate <=> 4-Hydroxy-2-oxohexanoate  (cytosol)
   Genes: WP_001013499.1 or ECBCE001MS16_RS01045

13. D-Lactate Dehydrogenase, EC 1.1.1.28
   D-lactate + NAD+ <=> H+ + NADH + Pyruvate  (cytosol)
   Genes: (ECBCE001MS16_RS11275 or WP_000097369.1 or ECBCE001MS16_RS07410) or (ECBCE001MS16_RS07410 or ECBCE001MS16_RS11275 or WP_000097369.1)

14. pyruvate formate lyase, EC 2.3.1.54
   CoA + Pyruvate => Acetyl-CoA + Formate  (cytosol)
   Genes: (ECBCE001MS16_RS22135 or ECBCE001MS16_RS04115 or ECBCE001MS16_RS16550) or (ECBCE001MS16_RS04120 or ECBCE001MS16_RS04520 or ECBCE001MS16_RS22140)

15. phosphotransacetylase, EC 2.3.1.8
   Acetyl-CoA + phosphate <=> Acetyl phosphate + CoA  (cytosol)
   Genes: WP_000086722.1 or ECBCE001MS16_RS12075

16. acetate kinase, EC 2.7.2.1
   Acetate + ATP <=> Acetyl phosphate + ADP  (cytosol)
   Genes: (ECBCE001MS16_RS16555 or WP_000095707.1 or ECBCE001MS16_RS12070) or ECBCE001MS16_RS16555

17. acylphosphatase (2), EC 3.6.1.7
   Acetyl phosphate + H2O => Acetate + H+ + phosphate  (cytosol)
   Genes: ECBCE001MS16_RS04865

18. Pyrophosphate:acetate phosphotransferase
   Acetate + Diphosphate => Acetyl phosphate + phosphate  (cytosol)
   Genes: ECBCE001MS16_RS01900 or ECBCE001MS16_RS00885 or WP_000661649.1 or WP_000855388.1

19. Formate-hydrogen lyase, EC 1.2.1.2, 1.12.1.2
   Formate + H+ => CO2 + Hydrogen  (cytosol)

20. pyruvate oxidase, EC 1.2.2.2
   H2O + Pyruvate + Ubiquinone-8 => Acetate + CO2 + Ubiquinol-8  (cytosol)
   Genes: ECBCE001MS16_RS04360

21. pyruvate oxidase, EC 1.2.3.3
   H+ + O2 + phosphate + Pyruvate => Acetyl phosphate + CO2 + Hydrogen peroxide  (cytosol)
   Genes: WP_000815352.1

22. L-Lactate dehydrogenase, irreversible
   2 Ferricytochrome c + L-lactate => 2 Ferrocytochrome C + 2 H+ + Pyruvate  (cytosol)
   Genes: ECBCE001MS16_RS20245

23. L-Lactate dehydrogenase (ubiquinone), EC 1.1.2.3
   L-lactate + Ubiquinone-8 => Pyruvate + Ubiquinol-8  (cytosol)
   Genes: ECBCE001MS16_RS20245

24. L-Lactate dehydrogenase (menaquinone), EC 1.1.2.3
   L-lactate + Menaquinone 8 => Menaquinol 8 + Pyruvate  (cytosol)
   Genes: ECBCE001MS16_RS20245

25. Lactaldehyde reductase (glycolaldehyde)
   glycolaldehyde + H+ + NADH <=> 1,2-Ethanediol + NAD+  (cytosol)
   Genes: WP_000013588.1 or ECBCE001MS16_RS14710

26. Malic Enzyme (NADP), EC 1.1.1.40
   L-malate + NADP+ => CO2 + NADPH + Pyruvate  (cytosol)
   Genes: ECBCE001MS16_RS13065 or WP_000342642.1

27. Dihydroxyacetone phosphotransferase, EC 2.7.1.121
   glycerone + Phosphoenolpyruvate => Dihydroxyacetone phosphate + Pyruvate  (cytosol)
   Genes: ECBCE001MS16_RS06265 or ECBCE001MS16_RS06265 or ECBCE001MS16_RS06265 or ECBCE001MS16_RS06270 or ECBCE001MS16_RS06265 or ECBCE001MS16_RS06275

28. Methylglyoxal Synthase, EC 4.2.3.3
   Dihydroxyacetone phosphate => methylglyoxal + phosphate  (cytosol)
   Genes: WP_000424181.1 or ECBCE001MS16_RS04835

29. Lactoylglutathione Lyase, EC 4.4.1.5
   Reduced glutathione + methylglyoxal => (R)-S-lactoylglutathionate(1-)  (cytosol)
   Genes: ECBCE001MS16_RS08730 or WP_001237796.1

30. Hydroxyacylglutathione Hydrolase, EC 3.1.2.6
   H2O + (R)-S-lactoylglutathionate(1-) => Reduced glutathione + H+ + D-lactate  (cytosol)
   Genes: ECBCE001MS16_RS00490 or WP_001052707.1

31. D-Lactate dehydrogenase irreversible, EC 1.1.2.4, 1.1.2.5
   2 Ferricytochrome c + D-lactate => 2 Ferrocytochrome C + 2 H+ + Pyruvate  (cytosol)
   Genes: ECBCE001MS16_RS07410 or WP_000097369.1 or ECBCE001MS16_RS11275

32. D-lactate dehydrogenase, EC 1.1.2.4
   D-lactate + Ubiquinone-8 => Pyruvate + Ubiquinol-8  (cytosol)
   Genes: WP_000097369.1 or ECBCE001MS16_RS11275 or ECBCE001MS16_RS07410

33. phosphoenolpyruvate carboxylase, EC 4.1.1.31
   CO2 + H2O + Phosphoenolpyruvate => H+ + Oxaloacetate + phosphate  (cytosol)
   Genes: WP_001005579.1 or ECBCE001MS16_RS22160

34. Pyrophosphate:oxaloacetate carboxy-lyase (transphosphorylating)
   Oxaloacetate + Diphosphate => CO2 + Phosphoenolpyruvate + phosphate  (cytosol)
   Genes: WP_000122080.1 or ECBCE001MS16_RS15395

Genes: ECBCE001MS16_RS20700, WP_000183978.1, WP_000153502.1, WP_001065574.1, WP_001075690.1, WP_000115948.1, ECBCE001MS16_RS06485, ECBCE001MS16_RS13025, WP_000044314.1, ECBCE001MS16_RS12170, ECBCE001MS16_RS00330, WP_000754468.1, WP_000168480.1, ECBCE001MS16_RS16555, WP_000095707.1, ECBCE001MS16_RS12070, ECBCE001MS16_RS18895, WP_000816280.1, ECBCE001MS16_RS04865, ECBCE001MS16_RS03250, ECBCE001MS16_RS03255, WP_071607984.1, ECBCE001MS16_RS07910, WP_000737334.1, WP_071607983.1, WP_001443420.1, ECBCE001MS16_RS23605, WP_001349988.1, WP_071596619.1, ECBCE001MS16_RS20135, ECBCE001MS16_RS00920, ECBCE001MS16_RS06265, ECBCE001MS16_RS06270, ECBCE001MS16_RS06275, ECBCE001MS16_RS07410, WP_000097369.1, ECBCE001MS16_RS11275, ECBCE001MS16_RS00490, WP_001052707.1, WP_001013499.1, ECBCE001MS16_RS01045, ECBCE001MS16_RS24090, ECBCE001MS16_RS20130, ECBCE001MS16_RS07560, WP_000013588.1, ECBCE001MS16_RS14710, ECBCE001MS16_RS08730, WP_001237796.1, ECBCE001MS16_RS20245, ECBCE001MS16_RS13065, WP_000342642.1, WP_000424181.1, ECBCE001MS16_RS04835, ECBCE001MS16_RS22135, ECBCE001MS16_RS04115, ECBCE001MS16_RS16550, ECBCE001MS16_RS04120, ECBCE001MS16_RS04520, ECBCE001MS16_RS22140, ECBCE001MS16_RS07395, ECBCE001MS16_RS04360, WP_001005579.1, ECBCE001MS16_RS22160, ECBCE001MS16_RS01900, ECBCE001MS16_RS00885, WP_000661649.1, WP_000855388.1, WP_000122080.1, ECBCE001MS16_RS15395, WP_000086722.1, ECBCE001MS16_RS12075, WP_000815352.1

Subsystem: Pyruvate metabolism